Carbapenem biosynthesis - Neisseria meningitidis FAM18 (serogroup C)
KEGG pathway nmc00332
Organism: Neisseria meningitidis FAM18 (serogroup C) (Prokaryotes > Bacteria > Betaproteobacteria > Neisseria)
Projected from a reference pathway through KEGG orthologs, so not all of it need apply to this organism.
Class: Metabolism > Biosynthesis of other secondary metabolites

## Reactions
L-Glutamate => L-Glutamyl 5-phosphate. ATP + L-Glutamate <=> ADP + L-Glutamyl 5-phosphate (R00239, EC 2.7.2.11). Catalysed by glutamate 5-kinase: proB (NMC1033).
L-Glutamyl 5-phosphate => L-Glutamate 5-semialdehyde. L-Glutamate 5-semialdehyde + Orthophosphate + NADP+ <=> L-Glutamyl 5-phosphate + NADPH + H+ (R03313, EC 1.2.1.41). Catalysed by glutamate-5-semialdehyde dehydrogenase: proA (NMC1032).
